Organism: Saccharomyces cerevisiae
Category: Metabolite Pathway / Metabolic

Description
The biosynthesis of cardiolipin (CL) begins in the endoplasmic reticulum. Glycerone phosphate interacts with an NADPH resulting in the release of NADP and glycerol 3-phosphate. Glycerol 3-phosphate reacts with glycerol-3-phosphate O-acyltransferase resulting in the release of 1-acyl-sn-glycerol 3-phosphate (lysophosphatidic acid or LysoPA). The resulting compound reacts with an acyl-CoA via lysophosphatidate acyltransferase, resulting in the release of a phosphatidic acid (PA or 1,2-diacyl-sn-glycerol 3-phosphate). Phosphatidic acid is transported to the mitochondrial outer membrane. Once in, it gets transported into the mitochondrial inner membrane. The phosphatidic acid reacts with cytidine triphosphate through a phosphatidate cytidyltransferase resulting in the release of a CDP-diacylglycerol (CDP-DG). The resulting compound reacts with a glycerol 3-phosphate through a CDP-diacylglycerol-glycerol-3-phosphate 3-phosphatidyltransferase resulting in the release of cytidine monophosphate and phosphatidylglycerophosphate (PGP). PGP reacts with phosphatidylglycerophosphatase GEP4 resulting in the release of phosphatidylglycerol (PG). PG reacts with a CDP-DG through a cardiolipin synthase resulting in the release of CL and cytidine monophosphate. Cardiolipin remodelling begins with the removal of an acyl chain to form 1-monolysocardiolipin (1-MLCL) via the lipase Cld1p. This is followed by the enzyme Taz1p transferring an acyl chain from a phospholipid (e.g. phosphatidylcholine) to reform cardiolipin.

Proteins
Glycerol-3-phosphate O-acyltransferase 2 (GPT2, P36148); Glycerol-3-phosphate O-acyltransferase 1 (SCT1, P32784); acyl-CoA:lyso-phospholipid acyltransferase (ALE1, Q08548); Probable 1-acyl-sn-glycerol-3-phosphate acyltransferase (SLC1, P33333); Lipase 4 (TGL4, P36165); Lysophosphatidic acid:oleoyl-CoA acyltransferase 1 (LOA1, Q06508); Lipase 5 (TGL5, Q12043); CDP-diacylglycerol--glycerol-3-phosphate 3-phosphatidyltransferase (PGS1, P25578); Phosphatidate cytidylyltransferase, mitochondrial (TAM41, P53230); Phosphatidylglycerophosphatase GEP4, mitochondrial (GEP4, P38812); Protein UPS1, mitochondrial (UPS1, Q05776); Mitochondrial distribution and morphology protein 34 (MDM34, P53083); Phosphatidate cytidylyltransferase (CDS1, P38221); Mitochondrial distribution and morphology protein 35 (MDM35, O60200); Maintenance of mitochondrial morphology protein 1 (MMM1, P41800); Mitochondrial distribution and morphology protein 10 (MDM10, P18409); Mitochondrial distribution and morphology protein 12 (MDM12, Q92328); Cardiolipin synthase (CMP-forming) (CRD1, Q07560); lipase Cldp1 (CENPK1137D_3078, N1P9W4); transacylase Taz1p (CENPK1137D_1833, N1NWI7)

Metabolites
(2E)-Hexadecenoyl-CoA; 1-MLCL(0:0/16:0/16:0/16:0); 1-palmitoylglycerol 3-phosphate; 2-MLCL(16:0/16:0/16:0/0:0); CDP-DG(14:1(11Z)/18:1(11Z)); CDP-DG(18:1(11Z)/20:1(13Z)); CL(14:1(11Z)/18:1(11Z)/18:1(11Z)/20:1(13Z)); Coenzyme A; Cytidine monophosphate; Cytidine triphosphate; Glycerol 3-phosphate; Glycerone phosphate; Hydrogen Ion; NADP; NADPH; PA(14:1(11Z)/18:1(11Z)); PG(14:1(11Z)/18:1(11Z)); PGP(14:1(11Z)/18:1(11Z)); Palmityl-CoA; Phosphate; Pyrophosphate; Water

Reactions and transport
1. Hydrogen Ion + Glycerone phosphate + NADPH => NADP + Glycerol 3-phosphate
2. (2E)-Hexadecenoyl-CoA + Glycerol 3-phosphate => Coenzyme A + 1-palmitoylglycerol 3-phosphate; catalyst: Glycerol-3-phosphate O-acyltransferase (GPT2, SCT1)
3. Palmityl-CoA + 1-palmitoylglycerol 3-phosphate => Coenzyme A + PA(14:1(11Z)/18:1(11Z)); catalyst: oleoyl-CoA: lysophosphatidate acyltransferase (LOA1, ALE1, TGL4, SLC1, TGL5)
4. Transport: PA(14:1(11Z)/18:1(11Z)) [Mitochondrial Outer Membrane] => PA(14:1(11Z)/18:1(11Z)) [Inner Membrane]; transporter: Ups1/Mdm35p heterodimer (UPS1, MDM35)
5. Transport: PA(14:1(11Z)/18:1(11Z)) [Endoplasmic Reticulum] => PA(14:1(11Z)/18:1(11Z)) [Mitochondrial Outer Membrane]; transporter: ERMES COMPLEX (MMM1, MDM12, MDM10, MDM34)
6. PA(14:1(11Z)/18:1(11Z)) + Cytidine triphosphate + Hydrogen Ion => Pyrophosphate + CDP-DG(14:1(11Z)/18:1(11Z)); catalyst: Phosphatidate cytidylyltransferase (CDS1, TAM41); EC 2.7.7.41
7. Glycerol 3-phosphate + CDP-DG(14:1(11Z)/18:1(11Z)) => Cytidine monophosphate + Hydrogen Ion + PGP(14:1(11Z)/18:1(11Z)); catalyst: CDP-diacylglycerol--glycerol-3-phosphate 3-phosphatidyltransferase (PGS1); EC 2.7.8.5
8. Water + PGP(14:1(11Z)/18:1(11Z)) => PG(14:1(11Z)/18:1(11Z)) + Phosphate; catalyst: Phosphatidylglycerophosphatase GEP4, mitochondrial (GEP4); EC 3.1.3.27
9. PG(14:1(11Z)/18:1(11Z)) + CDP-DG(18:1(11Z)/20:1(13Z)) => Cytidine monophosphate + CL(14:1(11Z)/18:1(11Z)/18:1(11Z)/20:1(13Z)) + Hydrogen Ion; catalyst: Cardiolipin synthase (CMP-forming) (CRD1); EC 2.7.8.41
10. CL(14:1(11Z)/18:1(11Z)/18:1(11Z)/20:1(13Z)) => CL(14:1(11Z)/18:1(11Z)/18:1(11Z)/20:1(13Z)) (the change is not specified)
11. CL(14:1(11Z)/18:1(11Z)/18:1(11Z)/20:1(13Z)) => 1-MLCL(0:0/16:0/16:0/16:0); catalyst: lipase Cldp1 (CENPK1137D_3078)
12. 1-MLCL(0:0/16:0/16:0/16:0) => 2-MLCL(16:0/16:0/16:0/0:0)
13. 2-MLCL(16:0/16:0/16:0/0:0) => 2-MLCL(16:0/16:0/16:0/0:0) (the change is not specified)
14. 2-MLCL(16:0/16:0/16:0/0:0) => CL(14:1(11Z)/18:1(11Z)/18:1(11Z)/20:1(13Z)); catalyst: transacylase Taz1p (CENPK1137D_1833)

References
PMID 8196651, PMID 7961476, PMID 15210723, PMID 7476212, PMID 8789261, PMID 9169874, PMID 11544256, PMID 8196765, PMID 24374639, PMID 7608137, PMID 1332308, PMID 8972579, PMID 820316

Pathway: Cardiolipin Biosynthesis CL(14:1(11Z)/18:1(11Z)/18:1(11Z)/20:1(13Z)) (SMP0009419, PW010277)